Valine, leucine and isoleucine degradation in Liquorilactobacillus satsumensis DSM 16230 = JCM 12392
Subsystem of Lactobacillus satsumensis DSM 16230 = JCM 12392 (Tjmoutinho/Lactobacillus), a genome-scale metabolic model of Liquorilactobacillus satsumensis DSM 16230 = JCM 12392. It holds 5 reactions and 4 genes.
The model file names no subsystems; reactions are grouped by the subsystem or pathway that their identifiers have in BiGG, VMH, KEGG or MetaCyc, so a group may be only a fragment of its pathway.

reaction | equation | compartment | EC | gene rule | PMID
rxn01575_c: L-Isoleucine:2-oxoglutarate aminotransferase | 2-Oxoglutarate + L-Isoleucine ⇌ L-Glutamate + 3MOP | cytosol | 2.6.1.42 | 1423801_._4_._peg_._2051 or 1423801_._4_._peg_._2152 | -
rxn00903_c: L-Valine:2-oxoglutarate aminotransferase | 2-Oxoglutarate + L-Valine ⇌ L-Glutamate + 3-Methyl-2-oxobutanoate | cytosol | 2.6.1.42, 2.6.1.6 | 1423801_._4_._peg_._2051 or 1423801_._4_._peg_._2152 | -
rxn00806_c: L-Leucine:2-oxoglutarate aminotransferase | 2-Oxoglutarate + L-Leucine ⇌ L-Glutamate + 4MOP | cytosol | 2.6.1.42, 2.6.1.6, 2.6.1.67 | 1423801_._4_._peg_._2051 or 1423801_._4_._peg_._2152 | -
rxn00807_c: (2S)-alpha-Leucine 2,3-aminomutase | L-Leucine ⇌ L-beta-Leucine | cytosol | 5.4.3.7 | 1423801_._4_._peg_._1814 | -
rxn00676_c: acetyl-CoA:propanoyl-CoA 2-C-acetyltransferase | Acetyl-CoA + Propionyl-CoA ⇌ CoA + 2-Methylacetoacetyl-CoA | cytosol | 2.3.1.16, 2.3.1.9 | 1423801_._4_._peg_._1951 | -

Genes: 1423801_._4_._peg_._2051, 1423801_._4_._peg_._2152, 1423801_._4_._peg_._1814, 1423801_._4_._peg_._1951